BiGGr 562_34086: Cofactor and Prosthetic Group Biosynthesis
Organism: Escherichia coli (genome 562.34086)
145 reactions and 133 genes.
The model file names no subsystems; reactions are grouped by the subsystem or pathway that their identifiers have in BiGG, VMH, KEGG or MetaCyc, so a group may be only a fragment of its pathway.

reaction | equation | compartment | EC | gene rule | PMID
DB4PS: 3,4-Dihydroxy-2-butanone-4-phosphate synthase | D-ribulose 5-phosphate(2-) → (2S)-2-hydroxy-3-oxobutyl phosphate(2-) + formate + hydron | cytosol | 4.1.99.12 | NAKBLPNE_01988 | -
APRAUR: 5-amino-6-(5-phosphoribosylamino)uracil reductase | 5-amino-6-(5-phospho-D-ribosylamino)uracil(2-) + hydron + NADPH(4-) → 5-amino-6-(5-phosphoribitylamino)uracil(2-) + NADP(3-) | cytosol | 1.1.1.193 | NAKBLPNE_00003 | -
PMDPHT: pyrimidine phosphatase | 5-amino-6-(5-phosphoribitylamino)uracil(2-) + H2O → 5-amino-6-(D-ribitylamino)uracil + phosphate | cytosol | 3.1.3.-, 3.1.3.104 | NAKBLPNE_04783 or NAKBLPNE_01119 | -
GTHOr: glutathione oxidoreductase | glutathione disulfide(2-) + hydron + NADPH(4-) ⇌ 2 glutathionate(1-) + NADP(3-) | cytosol | 1.8.1.7 | NAKBLPNE_01534 | -
FALGTHLs: formaldehyde glutathione ligase (spontaneous) | formaldehyde + glutathionate(1-) ⇌ S-(hydroxymethyl)glutathione(1-) | cytosol | 4.4.1.22 | none (spontaneous) | -
FALDH2: formaldehyde dehydrogenase | S-(hydroxymethyl)glutathione(1-) + NAD(1-) ⇌ S-formylglutathionate(1-) + hydron + NADH(2-) | cytosol | 1.1.1, 1.1.1.284 | NAKBLPNE_00059 | -
SFGTHi: S-Formylglutathione hydralase | S-formylglutathionate(1-) + H2O → formate + glutathionate(1-) + hydron | cytosol | 3.1.2.12 | NAKBLPNE_02984 or NAKBLPNE_00060 | -
CPPPGO: coproporphyrinogen oxidase (O2 required) | coproporphyrinogen III(4-) + 2 hydron + dioxygen → 2 CO2 + 2 H2O + protoporphyrinogen(2-) | cytosol | 1.3.3.3 | NAKBLPNE_02689 | -
PPPGO: protoporphyrinogen oxidase (aerobic) | 1.5 dioxygen + protoporphyrinogen(2-) → 3 H2O + protoporphyrinate | cytosol | 1.3.3.4 | NAKBLPNE_01068 | -
FCLT: Ferrochelatase | iron(2+) + protoporphyrinate → 2 hydron + ferroheme b(2-) | cytosol | 4.99.1.1 | NAKBLPNE_05196 or NAKBLPNE_02694 or NAKBLPNE_03136 | -
UPPDC1: uroporphyrinogen decarboxylase (uroporphyrinogen III) | 4 hydron + uroporphyrinogen III(8-) → 4 CO2 + coproporphyrinogen III(4-) | cytosol | 4.1.1.37 | NAKBLPNE_00880 | -
CPPPGO2: Oxygen Independent coproporphyrinogen-III oxidase | 2 (S)-S-adenosyl-L-methionine + coproporphyrinogen III(4-) → 2 CO2 + 2 5'-deoxyadenosine + 2 L-methionine + protoporphyrinogen(2-) | cytosol | 1.3.98.3, 1.3.99.22 | NAKBLPNE_01521 | -
5DOAN: 5'-deoxyadenosine nuclosidase | 5'-deoxyadenosine + H2O → 5-deoxy-D-ribose + adenine | cytosol | - | NAKBLPNE_00226 | -
PPPGO3: protoporphyrinogen oxidase (anaerobic) | 3 fumarate(2-) + protoporphyrinogen(2-) → protoporphyrinate + 3 succinate(2-) | cytosol | 1.3.3.4 | NAKBLPNE_01068 | -
TMPPP: thiamine-phosphate diphosphorylase | 4-amino-2-methyl-5-diphosphonatooxymethylpyrimidine(3-) + 4-methyl-5-(2-phosphonatooxyethyl)thiazole(2-) + hydron → diphosphate(3-) + thiamine(1+) monophosphate(2-) | cytosol | 2.5.1.3 | NAKBLPNE_00884 | -
SERASr: (L-seryl)adenylate synthase | ATP(4-) + hydron + L-serine ⇌ diphosphate(3-) + L-seryl-AMP | cytosol | - | NAKBLPNE_05047 | -
ENTCS: enterochelin synthase | 3 2,3-dihydroxybenzoyl 5'-adenylate(1-) + 3 L-seryl-AMP → 6 adenosine 5'-monophosphate(2-) + enterobactin + 9 hydron | cytosol | - | NAKBLPNE_05051 | -
PPCDC: phosphopantothenoylcysteine decarboxylase | N-[(R)-4-phosphonatopantothenoyl]-L-cysteinate(3-) + hydron → CO2 + D-pantetheine 4'-phosphate(2-) | cytosol | 4.1.1.36 | NAKBLPNE_01374 | -
PTPATi: pantetheine-phosphate adenylyltransferase | ATP(4-) + hydron + D-pantetheine 4'-phosphate(2-) → 3'-dephospho-CoA(2-) + diphosphate(3-) | cytosol | 2.7.7.3 | NAKBLPNE_01379 | -
DPCOAK: dephospho-CoA kinase | ATP(4-) + 3'-dephospho-CoA(2-) → ADP(3-) + coenzyme A(4-) + hydron | cytosol | 2.7.1.24 | NAKBLPNE_00287 | -
ThDPAT: ThDP adenylyl transferase | ADP(3-) + hydron + thiamine(1+) diphosphate(3-) → adenosine thiamine triphosphate(2-) + phosphate | cytosol | 2.7.7 | - | -
SUCBZL: o-succinylbenzoate-CoA ligase | ATP(4-) + coenzyme A(4-) + 2-succinatobenzoate → adenosine 5'-monophosphate(2-) + diphosphate(3-) + 4-(2-carboxyphenyl)-4-oxobutanoyl-CoA(5-) | cytosol | 6.2.1.26 | NAKBLPNE_02867 | -
DHNCOAS: 1,4-dihydroxy-2-napthoyl-CoA synthase | hydron + 4-(2-carboxyphenyl)-4-oxobutanoyl-CoA(5-) → 1,4-dihydroxy-2-naphthoyl-CoA(4-) + H2O | cytosol | - | NAKBLPNE_02865 | -
DHNCOAT: 1,4-dihydroxy-2-napthoyl-CoA thioesterase | 1,4-dihydroxy-2-naphthoyl-CoA(4-) + H2O → coenzyme A(4-) + 1,4-dihydroxy-2-naphthoate + hydron | cytosol | - | NAKBLPNE_04027 | -
DHNAOT4: 1,4-dihydroxy-2-naphthoate octaprenyltransferase | 1,4-dihydroxy-2-naphthoate + hydron + all-trans-octaprenyl diphosphate(3-) → 2-demethylmenaquinol-8 + CO2 + diphosphate(3-) | cytosol | 2.5.1.74 | NAKBLPNE_00956 | -
AMMQLT8: S-adenosylmethione:2-demthylmenaquinole methyltransferase (menaquinone 8) | 2-demethylmenaquinol-8 + (S)-S-adenosyl-L-methionine → S-adenosyl-L-homocysteine zwitterion + hydron + menaquinol-8 | cytosol | 2.1.1.163 | NAKBLPNE_01083 | -
NMNAT: nicotinamide-nucleotide adenylyltransferase | ATP(4-) + hydron + NMN(-) → NAD(1-) + diphosphate(3-) | cytosol | 2.7.7.1, 2.7.7.18 | NAKBLPNE_00405 or NAKBLPNE_04995 | -
NADK: NAD kinase | ATP(4-) + NAD(1-) → ADP(3-) + hydron + NADP(3-) | cytosol | 2.7.1.23 | NAKBLPNE_02505 | -
DHBD: 2,3-dihydro-2,3-dihydroxybenzoate dehydrogenase | 2,3-dihydroxy-2,3-dihydrobenzoate + NAD(1-) ⇌ 2,3-dihydroxybenzoate + hydron + NADH(2-) | cytosol | 1.3.1.28 | NAKBLPNE_05037 | -
DHBS: 2,3-dihydroxybenzoate adenylate synthase | 2,3-dihydroxybenzoate + ATP(4-) + hydron → 2,3-dihydroxybenzoyl 5'-adenylate(1-) + diphosphate(3-) | cytosol | 2.7.7.58 | NAKBLPNE_05039 | -
DXPS: 1-deoxy-D-xylulose 5-phosphate synthase | glyceraldehyde 3-phosphate(2-) + hydron + pyruvate → CO2 + 1-deoxy-D-xylulose 5-phosphate(2-) | cytosol | 2.2.1.7 | NAKBLPNE_05253 | -
DXPRIi: 1-deoxy-D-xylulose reductoisomerase | 1-deoxy-D-xylulose 5-phosphate(2-) + hydron + NADPH(4-) → 2-C-methyl-D-erythritol 4-phosphate(2-) + NADP(3-) | cytosol | 1.1.1.267 | NAKBLPNE_00214 | -
MEPCT: 2-C-methyl-D-erythritol 4-phosphate cytidylyltransferase | 2-C-methyl-D-erythritol 4-phosphate(2-) + CTP(4-) + hydron → 4-CDP-2-C-methyl-D-erythritol(2-) + diphosphate(3-) | cytosol | 2.7.7.60 | NAKBLPNE_02371 | -
CDPMEK: 4-(cytidine 5'-diphospho)-2-C-methyl-D-erythritol kinase | 4-CDP-2-C-methyl-D-erythritol(2-) + ATP(4-) → 4-CDP-2-C-methyl-D-erythritol 2-phosphate(4-) + ADP(3-) + hydron | cytosol | 2.7.1.148 | NAKBLPNE_03418 | -
MECDPS: 2-C-methyl-D-erythritol 2,4-cyclodiphosphate synthase | 4-CDP-2-C-methyl-D-erythritol 2-phosphate(4-) → 2-C-methyl-D-erythritol 2,4-cyclic diphosphate(2-) + cytidine 5'-monophosphate(2-) | cytosol | 4.6.1.12 | NAKBLPNE_02372 | -
NNDPR: nicotinate-nucleotide diphosphorylase (carboxylating) | 2 hydron + 5-O-phosphonato-alpha-D-ribofuranosyl diphosphate(5-) + quinolinate(2-) → CO2 + nicotinate D-ribonucleotide(2-) + diphosphate(3-) | cytosol | 2.4.2.19 | NAKBLPNE_00282 | -
NNDMBRT: Nicotinate-nucleotide dimethylbenzimidazole phosphoribosyltransferase | 5,6-dimethylbenzimidazole + nicotinate D-ribonucleotide(2-) → alpha-ribazole 5'-phosphate(2-) + hydron + nicotinate | cytosol | 2.4.2.21 | NAKBLPNE_04515 | -
RZ5PP: alpha-ribazole 5-phosphate phosphatase | alpha-ribazole 5'-phosphate(2-) + H2O → phosphate + alpha-ribazole | cytosol | 3.1.3.73 | NAKBLPNE_04996 | -
ADOCBLS: Adenosylcobalamin 5'-phosphate synthase | adenosylcobinamide guanosyl diphosphate(1-) + alpha-ribazole → cobamamide + guanosine 5'-monophosphate(2-) + hydron | cytosol | 2.7.8.26 | NAKBLPNE_04516 | -
CBLAT: cob(I)alamin adenosyltransferase | ATP(4-) + cob(I)alamin(1-) + hydron ⇌ cobamamide + triphosphate(4-) | cytosol | 2.5.1.17 | NAKBLPNE_03549 | -
CBIAT: Cobinamide adenyltransferase | ATP(4-) + cobinamide + hydron ⇌ adenosylcobinamide + triphosphate(4-) | cytosol | 2.5.1.17 | NAKBLPNE_03549 | -
ADOCBIK: Adenosyl cobinamide kinase | adenosylcobinamide + ATP(4-) → adenosylcobinamide phosphate(1-) + ADP(3-) + hydron | cytosol | 2.7.1.156 | NAKBLPNE_04517 | -
ACBIPGT: Adenosyl cobinamide phosphate guanyltransferase | adenosylcobinamide phosphate(1-) + GTP(4-) + hydron → adenosylcobinamide guanosyl diphosphate(1-) + diphosphate(3-) | cytosol | 2.7.7.62 | NAKBLPNE_04517 | -
OPHBDC: Octaprenyl-hydroxybenzoate decarboxylase | 4-hydroxy-3-octaprenylbenzoate + hydron → 2-octaprenylphenol + CO2 | cytosol | 4.1.1.98 | NAKBLPNE_02379 and NAKBLPNE_02816 | -
OPHHX3: 2-Octaprenylphenol hydroxylase (anaerobic) | 2-octaprenylphenol + 2 ATP(4-) + 3 H2O + NAD(1-) → 3-(all-trans-octaprenyl)benzene-1,2-diol + 2 ADP(3-) + 3 hydron + NADH(2-) + 2 phosphate | cytosol | - | - | -
OHPHM: 2-octaprenyl-6-hydroxyphenol methylase | 3-(all-trans-octaprenyl)benzene-1,2-diol + (S)-S-adenosyl-L-methionine → 2-methoxy-6-(all-trans-octaprenyl)phenol + S-adenosyl-L-homocysteine zwitterion + hydron | cytosol | 2.1.1.222 | NAKBLPNE_02902 | -
OMPHHXy: 2-octaprenyl-6-methoxyphenol hydroxylase (NADPH) | 2-methoxy-6-(all-trans-octaprenyl)phenol + hydron + NADPH(4-) + dioxygen → 6-methoxy-2-octaprenylhydroquinone + H2O + NADP(3-) | cytosol | - | NAKBLPNE_02212 | -
OMBZLM: 2-Octaprenyl-6-methoxy-benzoquinol methylase | 6-methoxy-2-octaprenylhydroquinone + (S)-S-adenosyl-L-methionine → 5-methoxy-2-methyl-3-octaprenylhydroquinone + S-adenosyl-L-homocysteine zwitterion + hydron | cytosol | 2.1.1.201 | NAKBLPNE_01083 | -
OMMBLHX3: 2-Octaprenyl-3-methyl-6-methoxy-1,4-benzoquinol hydroxylase (anaerobic) | 5-methoxy-2-methyl-3-octaprenylhydroquinone + 2 ATP(4-) + 3 H2O + NAD(1-) → 3-demethylubiquinol-8 + 2 ADP(3-) + 3 hydron + NADH(2-) + 2 phosphate | cytosol | - | - | -
DMQMT: 3-Dimethylubiquinonol 3-methyltransferase | 3-demethylubiquinol-8 + (S)-S-adenosyl-L-methionine → S-adenosyl-L-homocysteine zwitterion + hydron + ubiquinol-8 | cytosol | 2.1.1.64 | NAKBLPNE_02902 | -
DMPPS: 1-hydroxy-2-methyl-2-(E)-butenyl 4-diphosphate reductase (dmpp) | (2E)-4-hydroxy-3-methylbut-2-enyl diphosphate(3-) + hydron + NADH(2-) → prenyl diphosphate(3-) + H2O + NAD(1-) | cytosol | 1.17.1.2 | NAKBLPNE_00361 | -
DMATT: dimethylallyltranstransferase | prenyl diphosphate(3-) + isopentenyl diphosphate(3-) → geranyl diphosphate(3-) + diphosphate(3-) | cytosol | 2.5.1.1 | NAKBLPNE_05252 | -
GRTT: geranyltranstransferase | geranyl diphosphate(3-) + isopentenyl diphosphate(3-) → 2-trans,6-trans-farnesyl diphosphate(3-) + diphosphate(3-) | cytosol | 2.5.1.10 | NAKBLPNE_05252 | -
UDCPDPS: Undecaprenyl diphosphate synthase | 2-trans,6-trans-farnesyl diphosphate(3-) + 8 isopentenyl diphosphate(3-) → 8 diphosphate(3-) + ditrans,polycis-undecaprenyl diphosphate(3-) | cytosol | 2.5.1, 2.5.1.31, 2.5.1. | NAKBLPNE_00213 | -
OCTDPS: Octaprenyl pyrophosphate synthase | 2-trans,6-trans-farnesyl diphosphate(3-) + 5 isopentenyl diphosphate(3-) → all-trans-octaprenyl diphosphate(3-) + 5 diphosphate(3-) | cytosol | 2.5.1.90 | NAKBLPNE_01846 | -
HBZOPT: Hydroxybenzoate octaprenyltransferase | 4-hydroxybenzoate + all-trans-octaprenyl diphosphate(3-) → 4-hydroxy-3-octaprenylbenzoate + diphosphate(3-) | cytosol | 2.5.1.39 | NAKBLPNE_00805 | -
IPDDI: isopentenyl-diphosphate D-isomerase | isopentenyl diphosphate(3-) ⇌ prenyl diphosphate(3-) | cytosol | 5.3.3.2 | NAKBLPNE_02229 | -
NADN: NAD nucleosidase | H2O + NAD(1-) → ADP-D-ribose(2-) + hydron + nicotinamide | cytosol | 3.2.2.5, 3.2.2.6, 3.5.1.- | - | -
IPDPS: 1-hydroxy-2-methyl-2-(E)-butenyl 4-diphosphate reductase (ipdp) | (2E)-4-hydroxy-3-methylbut-2-enyl diphosphate(3-) + hydron + NADH(2-) → H2O + isopentenyl diphosphate(3-) + NAD(1-) | cytosol | 1.17.1.2 | NAKBLPNE_00361 | -
PDX5PS: Pyridoxine 5'-phosphate synthase | 1-deoxy-D-xylulose 5-phosphate(2-) + NAD(1-) + 4-(phosphonatooxy)-L-threonine(2-) → CO2 + 2 H2O + hydron + NADH(2-) + pyridoxine 5'-phosphate(2-) + phosphate | cytosol | - | NAKBLPNE_02557 and NAKBLPNE_00336 | -
DHPPDA2: diaminohydroxyphosphoribosylaminopryrimidine deaminase (25drapp) | 2,5-diamino-6-(1-D-ribosylamino)pyrimidin-4(3H)-one 5'-phosphate(2-) + H2O + hydron → 5-amino-6-(5-phospho-D-ribosylamino)uracil(2-) + ammonium | cytosol | 3.5.4.26 | NAKBLPNE_00003 | -
ASP1DC: aspartate 1-decarboxylase | L-aspartate(1-) + hydron → beta-alanine + CO2 | cytosol | 4.1.1.11, 4.1.1.15 | NAKBLPNE_00260 | -
PANTS: pantothenate synthase | beta-alanine + ATP(4-) + (R)-pantoate → adenosine 5'-monophosphate(2-) + hydron + (R)-pantothenate + diphosphate(3-) | cytosol | 6.3.2.1 | NAKBLPNE_00257 | -
BSORy: Biotin sulfoxide reductase | biotinate sulfoxide(1-) + hydron + NADPH(4-) → biotinate + H2O + NADP(3-) | cytosol | 1.-.-.- | NAKBLPNE_01464 | -
NADPPPS: NADP phosphatase | H2O + NADP(3-) → NAD(1-) + phosphate | cytosol | 3.1.3.-, 3.1.3.1, 3.1.3.2 | - | -
E4PD: Erythrose 4-phosphate dehydrogenase | D-erythrose 4-phosphate(2-) + H2O + NAD(1-) ⇌ 4-O-phosphonato-D-erythronate(3-) + 2 hydron + NADH(2-) | cytosol | 1.2.1.72 | NAKBLPNE_02194 or NAKBLPNE_04123 or NAKBLPNE_03744 | -
PERD: Erythronate 4-phosphate (4per) dehydrogenase | 4-O-phosphonato-D-erythronate(3-) + NAD(1-) ⇌ hydron + NADH(2-) + (R)-3-hydroxy-2-oxo-4-(phosphonatoooxy)butanoate | cytosol | 1.1.1.290 | NAKBLPNE_02807 | -
BSORx: Biotin sulfoxide reductase | biotinate sulfoxide(1-) + hydron + NADH(2-) → biotinate + H2O + NAD(1-) | cytosol | - | NAKBLPNE_01464 | -
PDX5PO2: pyridoxine 5'-phosphate oxidase (anaerboic | NAD(1-) + pyridoxine 5'-phosphate(2-) → hydron + NADH(2-) + pyridoxal 5'-phosphate(2-) | cytosol | - | - | -
FLVR: flavin reductase | hydron + NADPH(4-) + riboflavin → NADP(3-) + 1,5-dihydroriboflavin | cytosol | 1.5.1.30, 1.5.1.41 | NAKBLPNE_01074 or (NAKBLPNE_02360 and NAKBLPNE_02361) | -
DHFR: dihydrofolate reductase | dihydrofolate(2-) + hydron + NADPH(4-) ⇌ NADP(3-) + (6S)-5,6,7,8-tetrahydrofolate(2-) | cytosol | 1.5.1.3 | NAKBLPNE_03941 or NAKBLPNE_00342 | -
DPR: 2-dehydropantoate 2-reductase | 2-dehydropantoate + hydron + NADPH(4-) → NADP(3-) + (R)-pantoate | cytosol | 1.1.1.169 | NAKBLPNE_05248 or NAKBLPNE_01160 | -
FLVRx: flavin reductase (NAD) | hydron + NADH(2-) + riboflavin → NAD(1-) + 1,5-dihydroriboflavin | cytosol | 1.5.1.36, 1.5.1.41 | NAKBLPNE_01074 | -
CDGR: 7-cyano-7-deazaguanine reductase | 3 hydron + 2 NADPH(4-) + 7-cyano-7-deazaguanine → 2 NADP(3-) + 7-ammoniomethyl-7-deazaguanine | cytosol | 1.7.1.13 | NAKBLPNE_00652 | -
CDGS: 7-deaza-7-carboxyguanine synthase | 5,6,7,8-tetrahydropterin-6-carboxylate + hydron → 7-carboxylato-7-deazaguanine + ammonium | cytosol | 4.3.99.3 | - | -
CCGS: 7-cyano-7-carbaguanine synthase | ATP(4-) + 7-carboxylato-7-deazaguanine + ammonium → ADP(3-) + H2O + hydron + phosphate + 7-cyano-7-deazaguanine | cytosol | 6.3.4.20 | NAKBLPNE_05226 | -
DHMPTR: Dihydromonapterin reductase | 7,8-dihydromonapterin + hydron + NADPH(4-) → NADP(3-) + tetrahydromonapterin | cytosol | - | NAKBLPNE_03941 | -
SEPHCHCS: 2-succinyl-5-enolpyruvyl-6-hydroxy-3-cyclohexene-1-carboxylate synthase | 2-oxoglutarate(2-) + hydron + isochorismate(2-) → (1R,2S,5S,6S)-2-(3-carboxylatopropanoyl)-5-[(1-carboxylatovinyl)oxy]-6-hydroxycyclohex-3-ene-1-carboxylate + CO2 | cytosol | 2.2.1.9 | NAKBLPNE_02863 | -
SHCHCS3: 2-succinyl-6-hydroxy-2,4-cyclohexadiene 1-carboxylate synthase | (1R,2S,5S,6S)-2-(3-carboxylatopropanoyl)-5-[(1-carboxylatovinyl)oxy]-6-hydroxycyclohex-3-ene-1-carboxylate → (1R,6R)-2-(3-carboxylatopropanoyl)-6-hydroxycyclohexa-2,4-diene-1-carboxylate + pyruvate | cytosol | 4.2.99.20 | NAKBLPNE_02864 | -
SUCBZS: O-succinylbenzoate-CoA synthase | (1R,6R)-2-(3-carboxylatopropanoyl)-6-hydroxycyclohexa-2,4-diene-1-carboxylate → H2O + 2-succinatobenzoate | cytosol | 4.2.1.113 | NAKBLPNE_02866 | -
OMMBLHXy: 2-Octaprenyl-3-methyl-6-methoxy-1,4-benzoquinol hydroxylase (NADPHl) | 5-methoxy-2-methyl-3-octaprenylhydroquinone + hydron + NADPH(4-) + dioxygen → 3-demethylubiquinol-8 + H2O + NADP(3-) | cytosol | - | NAKBLPNE_04980 | -
OPHHXy: 2-Octaprenylphenol hydroxylase (NADPH) | 2-octaprenylphenol + hydron + NADPH(4-) + dioxygen → 3-(all-trans-octaprenyl)benzene-1,2-diol + H2O + NADP(3-) | cytosol | - | NAKBLPNE_02213 | -
ALATA_L2: alanine transaminase | L-alanine + pyridoxal 5'-phosphate(2-) → pyridoxamine 5'-phosphate(1-) + pyruvate | cytosol | - | NAKBLPNE_04756 or NAKBLPNE_02570 | -
PYAM5PO: pyridoxamine 5'-phosphate oxidase | H2O + dioxygen + pyridoxamine 5'-phosphate(1-) → hydrogen peroxide + ammonium + pyridoxal 5'-phosphate(2-) | cytosol | 1.4.3.5 | NAKBLPNE_03975 | -
ALATA_D2: D-alanine transaminase | D-alanine + pyridoxal 5'-phosphate(2-) → pyridoxamine 5'-phosphate(1-) + pyruvate | cytosol | - | NAKBLPNE_02570 or NAKBLPNE_04756 | -
HYPOE: hypothetical enyme | H2O + pyridoxamine 5'-phosphate(1-) → phosphate + pyridoxaminium(1+) | cytosol | 3.1.3.74 | - | -
PYDXPP: Pyridoxal 5-phosphate phosphatase | H2O + pyridoxal 5'-phosphate(2-) → phosphate + pyridoxal | cytosol | 3.1.3.74 | NAKBLPNE_05224 or NAKBLPNE_01103 or NAKBLPNE_04863 or NAKBLPNE_04970 | -
OHPBAT: O-Phospho-4-hydroxy-L-threonine:2-oxoglutarate aminotransferase | L-glutamate(1-) + (R)-3-hydroxy-2-oxo-4-(phosphonatoooxy)butanoate ⇌ 2-oxoglutarate(2-) + 4-(phosphonatooxy)-L-threonine(2-) | cytosol | 2.6.1.52 | NAKBLPNE_03032 | -
PNTK: pantothenate kinase | ATP(4-) + (R)-pantothenate → (R)-4'-phosphonatopantothenate(3-) + ADP(3-) + hydron | cytosol | 2.7.1.33 | NAKBLPNE_00907 | -
PDXPP: Pyridoxine 5-phosphate phosphatase | H2O + pyridoxine 5'-phosphate(2-) → phosphate + pyridoxine | cytosol | 3.1.3.74 | NAKBLPNE_04863 | -
PYDXNK: pyridoxine kinase | ATP(4-) + pyridoxine → ADP(3-) + hydron + pyridoxine 5'-phosphate(2-) | cytosol | 2.7.1.35 | NAKBLPNE_02706 | -
PDX5POi: pyridoxine 5'-phosphate oxidase | dioxygen + pyridoxine 5'-phosphate(2-) → hydrogen peroxide + pyridoxal 5'-phosphate(2-) | cytosol | 1.4.3.5 | NAKBLPNE_03975 | -
NNAM: nicotinamidase | H2O + nicotinamide → nicotinate + ammonium | cytosol | 3.5.1.19 | NAKBLPNE_04112 | -
NAMNPP: nicotinic acid mononucleotide pyrophosphorylase | ATP(4-) + H2O + nicotinate + 5-O-phosphonato-alpha-D-ribofuranosyl diphosphate(5-) → ADP(3-) + nicotinate D-ribonucleotide(2-) + phosphate + diphosphate(3-) | cytosol | 6.3.4.21 | NAKBLPNE_03057 | -
THZPSN: thiazole phosphate synthesis | ATP(4-) + L-cysteine zwitterion + 1-deoxy-D-xylulose 5-phosphate(2-) + L-tyrosine → p-hydroxybenzyl alcohol + 4-methyl-5-(2-phosphonatooxyethyl)thiazole(2-) + L-alanine + adenosine 5'-monophosphate(2-) + CO2 + H2O + hydron + diphosphate(3-) | cytosol | - | NAKBLPNE_01925 | -
TPRDCOAS: triphosphoribosyl-dephospho-CoA synthase | ATP(4-) + 3'-dephospho-CoA(2-) → 2'-(5-triphosphoribosyl)-3'-dephospho-CoA(6-) + adenine | cytosol | 2.4.2.52 | NAKBLPNE_05020 | -
TMPK: thiamine-phosphate kinase | ATP(4-) + thiamine(1+) monophosphate(2-) → ADP(3-) + thiamine(1+) diphosphate(3-) | cytosol | 2.7.4.16 | NAKBLPNE_05256 | -
TDP: thiamin pyrophosphatase | H2O + thiamine(1+) diphosphate(3-) → hydron + phosphate + thiamine(1+) monophosphate(2-) | cytosol | 3.6.1, 3.6.1.-, 3.6.1.15 | NAKBLPNE_03268 | -
RBFSb: riboflavin synthase | 2 6,7-dimethyl-8-(1-D-ribityl)lumazine → 5-amino-6-(D-ribitylamino)uracil + riboflavin | cytosol | 2.5.1.9 | NAKBLPNE_04000 | -
HMPK1: hydroxymethylpyrimidine kinase (ATP) | 4-amino-5-hydroxymethyl-2-methylpyrimidine + ATP(4-) → 4-amino-2-methyl-5-phosphonatooxymethylpyrimidine(2-) + ADP(3-) + hydron | cytosol | 2.7.1.49 | NAKBLPNE_04643 or NAKBLPNE_02706 | -
PMPK: phosphomethylpyrimidine kinase | 4-amino-2-methyl-5-phosphonatooxymethylpyrimidine(2-) + ATP(4-) → 4-amino-2-methyl-5-diphosphonatooxymethylpyrimidine(3-) + ADP(3-) | cytosol | 2.7.4.7 | NAKBLPNE_04643 | -
2MAHMP: 2-Methyl-4-amino-5-hydroxymethylpyrimidine diphosphatase | 4-amino-2-methyl-5-diphosphonatooxymethylpyrimidine(3-) + H2O → 4-amino-2-methyl-5-phosphonatooxymethylpyrimidine(2-) + hydron + phosphate | cytosol | - | NAKBLPNE_05224 or NAKBLPNE_03268 | -
ICHORS: isochorismate synthase | chorismate(2-) ⇌ isochorismate(2-) | cytosol | 5.4.4.2 | NAKBLPNE_02862 | -
ICHORT: isochorismatase | H2O + isochorismate(2-) → 2,3-dihydroxy-2,3-dihydrobenzoate + pyruvate | cytosol | 3.3.2.1 | NAKBLPNE_05038 | -
G1SAT: glutamate-1-semialdehyde aminotransferase | (S)-4-amino-5-oxopentanoic acid ⇌ 5-aminolevulinic acid | cytosol | 5.4.3.8 | NAKBLPNE_00231 | -
PPBNGS: porphobilinogen synthase | 2 5-aminolevulinic acid → 2 H2O + hydron + porphobilinogen(1-) | cytosol | 4.2.1.24 | NAKBLPNE_00050 | -
HMBS: hydroxymethylbilane synthase | H2O + 4 porphobilinogen(1-) → preuroporphyrinogen(8-) + 4 ammonium | cytosol | 2.5.1.61, 4.3.1.8 | NAKBLPNE_01129 | -
UPP3S: uroporphyrinogen-III synthase | preuroporphyrinogen(8-) → H2O + uroporphyrinogen III(8-) | cytosol | 4.2.1.75 | NAKBLPNE_01130 | -
UPP3MT: uroporphyrinogen methyltransferase | 2 (S)-S-adenosyl-L-methionine + uroporphyrinogen III(8-) → 2 S-adenosyl-L-homocysteine zwitterion + precorrin-2(7-) + hydron | cytosol | 2.1.1.107 | NAKBLPNE_01669 | -
ADCS: 4-amino-4-deoxychorismate synthase | chorismate(2-) + L-glutamine → 4-amino-4-deoxychorismate(1-) + L-glutamate(1-) | cytosol | 2.6.1.85 | NAKBLPNE_04155 and NAKBLPNE_01677 | -
ADCL: 4-aminobenzoate synthase | 4-amino-4-deoxychorismate(1-) → 4-aminobenzoate + hydron + pyruvate | cytosol | 4.1.3.38 | NAKBLPNE_03208 or NAKBLPNE_00806 | -
DHPS2_1: dihydropteroate synthase | 4-aminobenzoate + (2-amino-4-hydroxy-7,8-dihydropteridin-6-yl)methyl diphosphate(3-) → 7,8-dihydropteroate + diphosphate(3-) | cytosol | 2.5.1.15 | NAKBLPNE_01856 | -
DHFS: dihydrofolate synthase | ATP(4-) + 7,8-dihydropteroate + L-glutamate(1-) → ADP(3-) + dihydrofolate(2-) + hydron + phosphate | cytosol | 6.3.2.12, 6.3.2.17 | NAKBLPNE_02812 | -
4ABZGLUH: p-aminobenzoyl-glutamate hydrolase | N-(4-aminobenzoyl)-L-glutamate + H2O ⇌ 4-aminobenzoate + L-glutamate(1-) | cytosol | - | NAKBLPNE_03624 and NAKBLPNE_03626 | -
GLUCYS: gamma-glutamylcysteine synthetase | ATP(4-) + L-cysteine zwitterion + L-glutamate(1-) → ADP(3-) + L-gamma-glutamyl-L-cysteinate(1-) + hydron + phosphate | cytosol | 6.3.2.2 | NAKBLPNE_02433 | -
GTHS: glutathione synthetase | ATP(4-) + L-gamma-glutamyl-L-cysteinate(1-) + glycine → ADP(3-) + glutathionate(1-) + hydron + phosphate | cytosol | 6.3.2.3 | NAKBLPNE_02170 | -
NMNDA: nicotinamide-nucleotide amidase | H2O + NMN(-) → ammonium + nicotinate D-ribonucleotide(2-) | cytosol | 3.5.1.42 | NAKBLPNE_02421 | -
NADS1: NAD synthase (nh3) | ATP(4-) + deamido-NAD(2-) + ammonium → adenosine 5'-monophosphate(2-) + hydron + NAD(1-) + diphosphate(3-) | cytosol | 6.3.1.5, 6.3.5.1 | NAKBLPNE_04085 | -
DXYLK: 1-Deoxy-D-xylulose kinase | ATP(4-) + 1-deoxy-D-xylulose → ADP(3-) + 1-deoxy-D-xylulose 5-phosphate(2-) + hydron | cytosol | 2.7.1 | NAKBLPNE_01450 | -
MOHMT: 3-methyl-2-oxobutanoate hydroxymethyltransferase | 3-methyl-2-oxobutanoate + H2O + (6R)-5,10-methylenetetrahydrofolate(2-) → 2-dehydropantoate + (6S)-5,6,7,8-tetrahydrofolate(2-) | cytosol | 2.1.2.11 | NAKBLPNE_00256 | -
TMK: thiamine kinase | ATP(4-) + thiamine(1+) → ADP(3-) + hydron + thiamine(1+) monophosphate(2-) | cytosol | 2.7.1.89 | NAKBLPNE_03219 | -
CHRPL: Chorismate pyruvate lyase | chorismate(2-) → 4-hydroxybenzoate + pyruvate | cytosol | 4.1.3.40 | NAKBLPNE_00806 or NAKBLPNE_03208 | -
ASPO3: L-aspartate oxidase | L-aspartate(1-) + ubiquinone-8 → hydron + iminoaspartate + ubiquinol-8 | cytosol | - | NAKBLPNE_02547 | -
QULNS_1: quinolinate synthase | glycerone phosphate(2-) + iminoaspartate → 2 H2O + phosphate + quinolinate(2-) | cytosol | 2.5.1.72 | NAKBLPNE_04879 | -
ASPO5: L-aspartate oxidase | L-aspartate(1-) + fumarate(2-) → hydron + iminoaspartate + succinate(2-) | cytosol | 1.5.99 | NAKBLPNE_02547 | -
ASPO4: L-aspartate oxidase | L-aspartate(1-) + menaquinone-8 → hydron + iminoaspartate + menaquinol-8 | cytosol | - | NAKBLPNE_02547 | -
ASPO6: L-aspartate oxidase | L-aspartate(1-) + dioxygen → hydrogen peroxide + hydron + iminoaspartate | cytosol | 1.4.3.16 | NAKBLPNE_02547 | -
DHBSH: 2,3-dihydroxybenzoylserine hydrolase | N-(2,3-dihydroxybenzoyl)-L-serinate + H2O → 2,3-dihydroxybenzoate + L-serine | cytosol | - | - | -
NMNN: NMN nucleosidase | H2O + NMN(-) → hydron + nicotinamide + D-ribofuranose 5-phosphate(2-) | cytosol | 3.2.2.14 | - | -
AMAOTr: adenosylmethionine-8-amino-7-oxononanoate transaminase | (8S)-8-amino-7-oxononanoic acid zwitterion + (S)-S-adenosyl-L-methionine ⇌ S-adenosyl-4-methylthio-2-oxobutanoate + (7R,8S)-7,8-diammoniononanoate | cytosol | 2.6.1.62 | NAKBLPNE_04856 | -
DBTS: dethiobiotin synthase | ATP(4-) + CO2 + (7R,8S)-7,8-diammoniononanoate → ADP(3-) + (4R,5S)-dethiobiotin(1-) + 3 hydron + phosphate | cytosol | 6.3.3.3 | NAKBLPNE_04852 | -
GTHRDHpp: glutathione hydralase (periplasmic) | glutathionate(1-) + H2O → L-cysteinylglycine zwitterion + L-glutamate(1-) | periplasm | 3.4.19, 3.4.19.13 | NAKBLPNE_01594 | -
MALCOAMT: Malonyl-CoA methyltransferase | (S)-S-adenosyl-L-methionine + malonyl-CoA(5-) → S-adenosyl-L-homocysteine zwitterion + malonyl-CoA methyl ester(4-) | cytosol | - | NAKBLPNE_04853 | -
TYRL: tyrosine lyase | (S)-S-adenosyl-L-methionine + NADPH(4-) + L-tyrosine → p-cresol + 5'-deoxyadenosine + dehydroglycinate + hydron + L-methionine + NADP(3-) | cytosol | 4.1.99.19 | NAKBLPNE_00887 | -
CXSAMS: carboxy-S-adenosyl-L-methionine synthase | (S)-S-adenosyl-L-methionine + prephenate(2-) → S-adenosyl-S-carboxymethyl-L-homocysteine dizwitterion + H2O + keto-phenylpyruvate | cytosol | - | NAKBLPNE_04280 | -
4HTHRK: 4-Hydroxy-L-threonine kinase | 4-hydroxy-L-threonine + ATP(4-) → ADP(3-) + hydron + 4-(phosphonatooxy)-L-threonine(2-) | cytosol | 2.7.1 | NAKBLPNE_00390 | -
GTPCII2: GTP cyclohydrolase II (25drapp) | GTP(4-) + 3 H2O → 2,5-diamino-6-(1-D-ribosylamino)pyrimidin-4(3H)-one 5'-phosphate(2-) + formate + 2 hydron + diphosphate(3-) | cytosol | 3.5.4.25 | NAKBLPNE_03558 | -
GTPDPK: GTP diphosphokinase | ATP(4-) + GTP(4-) → adenosine 5'-monophosphate(2-) + guanosine 3'-diphosphate 5'-triphosphate(7-) + hydron | cytosol | 2.7.6.5 | NAKBLPNE_02329 | -
GDPTPDP: guanosine 3'-diphosphate 5'-triphosphate 3'-diphosphatase | guanosine 3'-diphosphate 5'-triphosphate(7-) + H2O → GTP(4-) + diphosphate(3-) | cytosol | 3.1.7.2 | NAKBLPNE_01362 | -
GTPCI: GTP cyclohydrolase I | GTP(4-) + H2O → 7,8-dihydroneopterin 3'-triphosphate(4-) + formate + hydron | cytosol | 3.5.4.16 | NAKBLPNE_02985 | -
DNTPPA: Dihydroneopterin triphosphate pyrophosphatase | 7,8-dihydroneopterin 3'-triphosphate(4-) + H2O → 7,8-dihydroneopterin 3'-phosphate(2-) + hydron + diphosphate(3-) | cytosol | 3.6.1.67 | NAKBLPNE_04209 or NAKBLPNE_00290 | -
DHPTPE: dihydroneopterin triphosphate 2'-epimerase | 7,8-dihydroneopterin 3'-triphosphate(4-) ⇌ 7,8-dihydromonapterin 3-triphosphate(4-) | cytosol | 5.1.99. | NAKBLPNE_02826 | -
CPH4S: 6-carboxy-5,6,7,8-tetrahydropterin synthase | 7,8-dihydroneopterin 3'-triphosphate(4-) + H2O → acetaldehyde + 5,6,7,8-tetrahydropterin-6-carboxylate + hydron + triphosphate(4-) | cytosol | 4.1.2.50 | NAKBLPNE_02359 | -
PPGPPDP: guanosine-3',5'-bis(diphosphate) 3'-diphosphatase | H2O + guanosine 3',5'-bis(diphosphate)(6-) → GDP(3-) + diphosphate(3-) | cytosol | 3.1.7.2 | NAKBLPNE_01362 | -
GDPDPK: GDP diphosphokinase | ATP(4-) + GDP(3-) → adenosine 5'-monophosphate(2-) + hydron + guanosine 3',5'-bis(diphosphate)(6-) | cytosol | 2.7.6.5 | NAKBLPNE_02329 or NAKBLPNE_01362 | -